Citrate cycle (TCA cycle) in an organism or community that the file does not name
Subsystem of bin53.fa_assembly.RAST.mdl (vicru93/Community-scale-metabolic-modelling-in-AD), a genome-scale metabolic model of an organism or community that the file does not name. It holds 5 reactions and 6 genes.
The model file names no subsystems; reactions are grouped by the subsystem or pathway that their identifiers have in BiGG, VMH, KEGG or MetaCyc, so a group may be only a fragment of its pathway.

reaction | equation | compartment | EC | gene rule | PMID
(S)-malate hydro-lyase (fumarate-forming) | L-Malate <=> H2O + Fumarate | cytosol | 4.2.1.2 | bin53.fa_assembly.RAST.CDS.1838_mRNA and bin53.fa_assembly.RAST.CDS.1838 | -
isocitrate hydro-lyase (cis-aconitate-forming) | Isocitrate <=> H2O + cis-Aconitate | cytosol | 4.2.1.3 | bin53.fa_assembly.RAST.CDS.1401 and bin53.fa_assembly.RAST.CDS.1401_mRNA | -
citrate hydro-lyase (cis-aconitate-forming) | Citrate <=> H2O + cis-Aconitate | cytosol | 4.2.1.4, 4.2.1.3 | bin53.fa_assembly.RAST.CDS.1401 and bin53.fa_assembly.RAST.CDS.1401_mRNA | -
Isocitrate:NAD+ oxidoreductase (decarboxylating) | NAD + Isocitrate => NADH + CO2 + 2-Oxoglutarate | cytosol | 1.1.1.41, 1.1.1.286 | - | -
2-oxoglutarate:ferredoxin oxidoreductase (decarboxylating) | CoA + 2-Oxoglutarate + 2 Oxidizedferredoxin => CO2 + H+ + Succinyl-CoA + 2 Reducedferredoxin | cytosol | 1.2.7.3 | bin53.fa_assembly.RAST.CDS.2092 and bin53.fa_assembly.RAST.CDS.2688 | -